One subsystem of 1261068.4 (emmamglass/Gardnerella_Pangenome), a genome-scale metabolic model of Gardnerella vaginalis JCP8151B: 15 reactions and 13 genes.
The model file names no subsystems; reactions are grouped by the subsystem or pathway that their identifiers have in BiGG, VMH, KEGG or MetaCyc, so a group may be only a fragment of its pathway.
Identifiers like lagg:B0E33_10030 are KEGG genes, often of other species, which seem to stand in for this genome's matching genes.

1. 4-Guanidinobutanamide amidohydrolase, EC 3.5.1.4
   4-Guanidinobutanamide + H2O => 4-Guanidinobutanoate + NH3  (cytosol)
   Genes: lagg:B0E33_10030 or vei:Veis_0353

2. L-erythro-4-Hydroxyglutamate:2-oxoglutarate aminotransferase, EC 2.6.1.1, 2.6.1.23
   2-Oxoglutarate + (2S,4R)-2-amino-4-hydroxypentanedioate <=> (2R)-2-hydroxy-4-oxopentanedioate + L-Glutamate  (cytosol)
   Genes: gvg:HMPREF0421_20325

3. Amino-Acid N-Acetyltransferase, EC 2.3.1.1
   Acetyl-CoA + L-Glutamate => N-Acetyl-L-glutamate + CoA + H+  (cytosol)
   Genes: cig:E7741_00380

4. ATP-L-glutamate 5-phosphotransferase, EC 2.7.2.11
   ATP + L-Glutamate <=> ADP + L-Glutamyl 5-phosphate  (cytosol)
   Genes: gvg:HMPREF0421_20324

5. Glutamate-5-Semialdehyde Dehydrogenase, Glyoxysome, EC 1.2.1.41
   L-Glutamyl 5-phosphate + NADPH + H+ => L-Glutamate5-semialdehyde + NADP + Phosphate  (cytosol)
   Genes: gvg:HMPREF0421_20864

6. HPROa, EC 1.5.1.2
   trans-4-Hydroxy-L-proline + NAD <=> 3-Hydroxy-L-1-pyrroline-5-carboxylate + NADH + 2 H+  (cytosol)
   Genes: gvh:HMPREF9231_0861

7. L-hydroxyproline dehydrogenase (NADP), EC 1.5.1.2
   NADP + trans-4-Hydroxy-L-proline <=> NADPH + 2 H+ + 3-Hydroxy-L-1-pyrroline-5-carboxylate  (cytosol)
   Genes: gvh:HMPREF9231_0861

8. Acetyl-Coa:Putrescine N-Acetyltransferase, EC 2.3.1.57
   Putrescine + Acetyl-CoA => N-Acetylputrescine + CoA + H+  (cytosol)
   Genes: win:WPG_0008 or frf:LO80_03075

9. rxn05124, EC 1.4.3.-, 1.4.3.M3
   gamma-L-Glutamylputrescine + H2O + O2 => gamma-glutamyl-gamma-butyraldehyde + H2O2 + NH3  (cytosol)
   Genes: bac:BamMC406_5161

10. L-Arginine amidinohydrolase, EC 3.5.3.1
   L-Arginine + H2O <=> Ornithine + Urea  (cytosol)

11. L-Ornithine Ammonia-Lyase (Cyclizing; L-Proline-Forming), EC 4.3.1.12
   Ornithine => L-Proline + NH3  (cytosol)
   Genes: car:cauri_1343

12. Proline Racemase, EC 5.1.1.4
   L-Proline => D-Proline  (cytosol)
   Genes: hdi:HDIA_0807

13. 1-pyrroline-5-carboxylate reductase, EC 1.5.1.2
   NADP + L-Proline <=> 1-Pyrroline-5-carboxylate + NADPH + 2 H+  (cytosol)
   Genes: gvh:HMPREF9231_0861

14. 1-pyrroline-5-carboxylate reductase, EC 1.5.1.2
   NAD + L-Proline <=> NADH + 2 H+ + 1-Pyrroline-5-carboxylate  (cytosol)
   Genes: gvh:HMPREF9231_0861

15. rxn05776, EC 3.4.11.5
   L-Proline => H2O  (cytosol)
   Genes: rsa:RSal33209_1811

Subsystem: Arginine and proline metabolism